Fluorobenzoate degradation in Salmonella enterica subsp enterica serovar Muenchen str 2009K 0951
Subsystem of AGORA2 Salmonella enterica subsp enterica serovar Muenchen str 2009K 0951, a genome-scale metabolic model of Salmonella enterica subsp enterica serovar Muenchen str 2009K 0951, version 2.01. It holds 3 reactions and 1 gene.

reaction | equation | compartment | EC | gene rule | PMID
3FCHDCOR: 3-fluorocyclohexadiene-cis,cis-1,2-diol-1-carboxylate:NAD+oxidoreductase (decarboxylating) | 3-Fluorocyclohexadiene-cis,cis-1,2-diol-1-carboxylate + Nicotinamide adenine dinucleotide → 3-Fluorocatechol + Carbon dioxide + Nicotinamide adenine dinucleotide - reduced | cytosol | - | WP_000145522.1 | -
4FCHDCOR: 4-fluorocyclohexadiene-cis,cis-1,2-diol-1-carboxylate:NAD+oxidoreductase (decarboxylating) | 4-Fluorocyclohexadiene-cis,cis-1,2-diol-1-carboxylate + Nicotinamide adenine dinucleotide ⇌ 4-Fluorocatechol + Carbon dioxide + Nicotinamide adenine dinucleotide - reduced | cytosol | - | WP_000145522.1 | -
5FCHDCOR: 5-Fluorocyclohexadiene-cis,cis-1,2-diol-1-carboxylate:NAD+oxidoreductase (decarboxylating) | 5-Fluorocyclohexadiene-cis,cis-1,2-diol-1-carboxylate + Nicotinamide adenine dinucleotide ⇌ 4-Fluorocatechol + Carbon dioxide + Nicotinamide adenine dinucleotide - reduced | cytosol | - | WP_000145522.1 | -